One subsystem of EMBL GEMs Streptococcus sanguinis SK36, a genome-scale metabolic model of Streptococcus sanguinis SK36: 15 reactions and 11 genes.
The model file names no subsystems; reactions are grouped by the subsystem or pathway that their identifiers have in BiGG, VMH, KEGG or MetaCyc, so a group may be only a fragment of its pathway.

reaction | equation | compartment | EC | gene rule | PMID
Dihydrofolate reductase | 7,8-Dihydrofolate + NADP+ <-> NADPH + Folate | cytosol | - | YP_001035055.1 | -
Formimidoyltransferase cyclodeaminase reversible | 2 H+ + 5forthf c -> 5,10-Methenyltetrahydrofolate + Ammonium | cytosol | 4.3.1.4 | - | -
Methenyltetrahydrofolate cyclohydrolase | H2O + 5,10-Methenyltetrahydrofolate <-> 10-Formyltetrahydrofolate + H+ | cytosol | 3.5.4.9 | YP_001034433.1 or YP_001034659.1 or YP_001035154.1 | -
Methylenetetrahydrofolate dehydrogenase (NADP) | 5,10-Methylenetetrahydrofolate + NADP+ <-> 5,10-Methenyltetrahydrofolate + NADPH | cytosol | 1.5.1.5 | YP_001034659.1 | -
Tetrahydrofolate aminomethyltransferase | H2O + 5,10-Methenyltetrahydrofolate -> 5-Formyltetrahydrofolate + H+ | cytosol | 2.1.2.10 | YP_001035113.1 | -
5 formethyltetrahydrofolate cyclo ligase | 5-Formyltetrahydrofolate + ATP -> ADP + 5,10-Methenyltetrahydrofolate + Phosphate | cytosol | 6.3.3.2 | YP_001036088.1 | -
5-Formyltetrahydrofolate | 5-Formyltetrahydrofolate + L-Glutamate + H+ -> 5,6,7,8-Tetrahydrofolate + N-Formyl-L-glutamate | cytosol | 2.1.2.5 | YP_001034434.1 | -
Formate-tetrahydrofolate ligase | ATP + Formate + 5,6,7,8-Tetrahydrofolate -> 10-Formyltetrahydrofolate + ADP + Phosphate | cytosol | 6.3.4.3 | YP_001034432.2 | -
Formimidoyltransferase cyclodeaminase | L-Glutamate + 5forthf c <-> H+ + 5,6,7,8-Tetrahydrofolate + N-Formimidoyl-L-glutamate | cytosol | 4.3.1.4 | YP_001034434.1 | -
Glycolaldehyde dehydrogenase | Glycolaldehyde + H2O + NAD+ -> Glycolate + 2 H+ + NADH | cytosol | 1.2.1.21 | - | -
2-amino-4-hydroxy-6-hydroxymethyldihydropteridine diphosphokinase | ATP + 2 Amino 4 hydroxy 6 hydroxymethyl 7 8 dihydropteridine -> AMP + H+ + 2 Amino 4 hydroxy 6 hydroxymethyl 7 8 dihydropteridine diphosphate | cytosol | - | YP_001034210.1 | -
Dihydropteroate synthase | 4-Aminobenzoate + 2 Amino 4 hydroxy 6 hydroxymethyl 7 8 dihydropteridine diphosphate -> Dihydropteroate + Diphosphate | cytosol | 2.5.1.15 | YP_001034207.1 | -
5,10-methylenetetrahydrofolate reductase (NADH) | 2 H+ + 5,10-Methylenetetrahydrofolate + NADH -> 5-Methyltetrahydrofolate + NAD+ | cytosol | 1.5.1.20 | YP_001034417.1 | -
5,10-methylenetetrahydrofolate reductase (NADH) | H+ + 5,10-Methylenetetrahydrofolate + NADH -> 5-Methyltetrahydrofolate + NAD+ | cytosol | 1.5.1.20 | YP_001034417.1 | -
5 10 methylenetetrahydrofolatereductase  NADPH | 2 H+ + 5,10-Methylenetetrahydrofolate + NADPH -> 5-Methyltetrahydrofolate + NADP+ | cytosol | 1.5.1.20 | YP_001034417.1 | -

Subsystem: Folate Metabolism